Bquint_GEM (Emigarsan/Bartonella_analysis): Vitamin B6 metabolism
Organism: Bartonella quintana str. Toulouse
5 reactions and 6 genes.
The model file names no subsystems; reactions are grouped by the subsystem or pathway that their identifiers have in BiGG, VMH, KEGG or MetaCyc, so a group may be only a fragment of its pathway.

reaction | equation | compartment | EC | gene rule | PMID
rxn01331_c0: D-erythrose 4-phosphate:NAD+ oxidoreductase | H2O + NAD + D-Erythrose4-phosphate → NADH + 2 H+ + 4-Phosphoerythronate | cytosol_0 | 1.2.1.72 | 283165.10.peg.1437 or 283165.10.peg.1436 | -
rxn05116_c0: rxn05116 | H+ + 2-Amino-3-oxo-4-phosphonooxybutyrate → CO2 + 3-Amino-2-oxopropyl phosphate | cytosol_0 | - | 283165.10.peg.566 | -
rxn04070_c0: pyridoxine 5'-phosphate synthase | 1-deoxy-D-xylulose5-phosphate + 3-Amino-2-oxopropyl phosphate → 2 H2O + Phosphate + H+ + Pyridoxine phosphate | cytosol_0 | 2.6.99.2 | 283165.10.peg.1001 | -
rxn00209_c0: Pyridoxine 5-phosphate:oxygen oxidoreductase (deaminating) | O2 + Pyridoxine phosphate → Pyridoxal phosphate + H2O2 | cytosol_0 | 1.4.3.5 | 283165.10.peg.433 | -
rxn03445_c0: O-Phospho-4-hydroxy-L-threonine:2-oxoglutarate aminotransferase | L-Glutamate + 2-Oxo-3-hydroxy-4-phosphobutanoate → 2-Oxoglutarate + 4-(Phosphonooxy)-threonine | cytosol_0 | 2.6.1.52 | 283165.10.peg.349 | -

Genes: 283165.10.peg.1001, 283165.10.peg.1437, 283165.10.peg.1436, 283165.10.peg.566, 283165.10.peg.433, 283165.10.peg.349